AGORA 1.03 Clostridium tyrobutyricum DSM 2637 = ATCC 25755 = JCM 11008: Cholesterol metabolism
Organism: Clostridium tyrobutyricum DSM 2637 = ATCC 25755 = JCM 11008
3 reactions and 2 genes.

- Dimethylallyl diphosphate + Isopentenyl diphosphate -> Geranyl diphosphate + Diphosphate in the cytosol. Dimethylallyltranstransferase (EC 2.5.1.1), encoded by unknown gene and g.207086.CDS.878 and unknown genes.
- Geranyl diphosphate + Isopentenyl diphosphate -> Farnesyl diphosphate + Diphosphate in the cytosol. Geranyltranstransferase (EC 2.5.1.10), encoded by unknown genes and g.207086.CDS.878.
- Farnesyl diphosphate + Isopentenyl diphosphate -> 2-trans,6-trans,10-trans-geranylgeranyl diphosphate(3-) + Diphosphate in the cytosol. Farnesyltranstransferase (EC 2.5.1.29), encoded by g.207086.CDS.616.

Genes: g.207086.CDS.878, g.207086.CDS.616